1033740.3 (emmamglass/ProbioticsAndWomensHealth): Steroid hormone biosynthesis
Organism: Kurthia senegalensis
5 reactions and 2 genes.
The model file names no subsystems; reactions are grouped by the subsystem or pathway that their identifiers have in BiGG, VMH, KEGG or MetaCyc, so a group may be only a fragment of its pathway.
The model names genes by KEGG entries, such as vir:X953_15095. These are probably homologs, not this organism's own genes.

- Estrone 3-sulfate + H2O => Estrone + Sulfate + H+ in the cytosol. Estrone 3-sulfate sulfohydrolase (EC 3.1.6.1, 3.1.6.2), encoded by vir:X953_15095.
- Cortol + NAD <=> Urocortisol + NADH + H+ in the cytosol. Cortol:NAD+ oxidoreductase (EC 1.1.1.53), encoded by ssil:SOLI23_08825.
- Cortolone + NAD <=> Urocortisone + NADH + H+ in the cytosol. Cortolone:NAD+ oxidoreductase (EC 1.1.1.53), encoded by ssil:SOLI23_08825.
- 3alpha,20alpha,21-Trihydroxy-5beta-pregnane-11-one + NAD <=> 5beta-Pregnane-3alpha,21-diol-11,20-dione + NADH + H+ in the cytosol. 3Alpha,20Alpha,21-Trihydroxy-5Beta-Pregnane-11-One:Nad+ Oxidoreductase (EC 1.1.1.53), encoded by ssil:SOLI23_08825.
- Diol + NAD <=> 3alpha-Hydroxy-5beta-pregnane-20-one + NADH + H+ in the cytosol. Pregnanediol:NAD+ oxidoreductase (EC 1.1.1.53), encoded by ssil:SOLI23_08825.

Genes: vir:X953_15095, ssil:SOLI23_08825